# Two-component system - Alteromonas mediterranea DE
KEGG pathway amc02020
Organism: Alteromonas mediterranea DE (Prokaryotes > Bacteria > other Gammaproteobacteria > Alteromonas)
The steps and any description are KEGG's general ones. This genome's genes are matched to them by orthology.
Only part of this genome's gene assignments is listed here.
Class: Environmental Information Processing > Signal transduction

[Interactions and regulation (reference wiring, genes placed by orthology)]
  Orthophosphate is linked to MADE_1003855 [phoR] (relation type not given).
  MADE_1002475 [barA] activates sirA by phosphorylation.
  Nitrogen is linked to glnL (relation type not given).
  glnL activates glnG by phosphorylation.
  glnG induces expression of glnA.
  MADE_000001020780 [mcp]/MADE_1015050 [mcp] activates MADE_1002020 [cheB] and MADE_1005695 [cheV] by phosphorylation.
  MADE_1002020 [cheB] inhibits MADE_000001020780 [mcp]/MADE_1015050 [mcp] by demethylation.
  MADE_1015080 [cheR] activates MADE_000001020780 [mcp]/MADE_1015050 [mcp] by methylation.

[Genes]
  narZ (MADE_1019275): nitrate reductase / nitrite oxidoreductase, alpha subunit [K00370; EC 1.7.5.1, 1.7.99.-]
  narI (MADE_1019260): nitrate reductase gamma subunit [K00374; EC 1.7.5.1, 1.7.99.-]
  MADE_1010410: cytochrome oxidase subunit I [K00404; EC 7.1.1.9]
  MADE_1010420: cytochrome C oxidase [K00407]
  MADE_1019065: membrane protein [K00424; EC 7.1.1.7]
  MADE_1019075: cytochrome BD oxidase subunit I [K00425; EC 7.1.1.7]
  MADE_1019070: cytochrome BD oxidase subunit II [K00426; EC 7.1.1.7]
  MADE_1015080: chemotaxis protein [K00575; EC 2.1.1.80]
  MADE_1008455: acetyl-CoA acetyltransferase [K00626; EC 2.3.1.9]
  MADE_1008785: acetyl-CoA acetyltransferase [K00626; EC 2.3.1.9]
  MADE_1013045: alkaline phosphatase [K01077; EC 3.1.3.1]
  MADE_1013040: glutaminase [K01425; EC 3.5.1.2]
  MADE_1019495: beta-lactamase [K01467; EC 3.5.2.6]
  glnA (MADE_1015985): glutamine synthetase [K01915; EC 6.3.1.2]
  MADE_000001020675: chromosomal replication initiator protein DnaA [K02313]
  MADE_1005685: anti-sigma-28 factor FlgM [K02398]
  MADE_1005875: flagellin [K02406]
  MADE_1012400: flagellar motor protein PomA [K02556]
  MADE_000001020780: methyl-accepting chemotaxis protein [K03406]
  MADE_1015050: chemotaxis sensory transducer [K03406]
  MADE_1002020: chemotaxis protein [K03412; EC 3.1.1.61, 3.5.1.44]
  MADE_1005695: chemotaxis protein CheW [K03415]
  MADE_1006575: regulatory protein [K07165]
  MADE_1003855: sensor histidine kinase [K07636; EC 2.7.13.3]
  MADE_1002685: histidine kinase [K07640; EC 2.7.13.3]
  ompR (MADE_1019780): two-component system, OmpR family, phosphate regulon response regulator OmpR [K07659]
  MADE_1002475: chemotaxis protein CheY [K07678; EC 2.7.13.3]
  sirA (MADE_000001022075): two-component system, NarL family, invasion response regulator UvrY [K07689]
  MADE_1015670: transcriptional regulator [K07693]
  glnL (MADE_1015995): two-component system, NtrC family, nitrogen regulation sensor histidine kinase GlnL [K07708; EC 2.7.13.3]
  glnG (MADE_1016000): two-component system, NtrC family, nitrogen regulation response regulator GlnG [K07712]
  MADE_000001021140: response regulator [K07715]
  MADE_1001545: transporter [K07796]
  MADE_1005880: Fis family transcriptional regulator [K10941]
  MADE_1003545: outer membrane channel protein [K12340]
  MADE_1004320: histidine kinase [K20974; EC 2.7.13.3]
  MADE_1007280: protein tyrosine phosphatase [K25307; EC 3.1.3.48]
